One subsystem of 1249615.4 (emmamglass/PATHGENN), a genome-scale metabolic model of Mycobacterium tuberculosis K: 3 reactions and 2 genes.
The model file names no subsystems; reactions are grouped by the subsystem or pathway that their identifiers have in BiGG, VMH, KEGG or MetaCyc, so a group may be only a fragment of its pathway.
Identifiers like ccj:UL81_02795 are KEGG genes, often of other species, which seem to stand in for this genome's matching genes.

reaction | equation | compartment | EC | gene rule | PMID
(S,S)-Butane-2,3-diol:NAD+ oxidoreductase | (S,S)-2,3-Butanediol + NAD <=> NADH + H+ + ACTN | cytosol | 1.1.1.76 | ccj:UL81_02795 | -
Acetoin:NAD+ oxidoreductase | ACTN + NAD <=> DTYL + NADH + H+ | cytosol | 1.1.1.-, 1.1.1.304, 1.1.1.5 | ccj:UL81_02795 | -
RXN-8889 | 4-Hydroxybutanoate + Acetyl-CoA <=> 4-Hydroxybutyryl-CoA + Acetate | cytosol | 2.8.3.- | dal:Dalk_4382 | -

Genes: ccj:UL81_02795, dal:Dalk_4382

Subsystem: Butanoate metabolism